One subsystem of Nostoc-punctiforme (paromita98/RECONSTRUCTION-OF-GENOME-SCALE-METABOLIC-MODEL), a genome-scale metabolic model of Nostoc punctiforme: 60 reactions and 1 gene.

1. Succinyl-CoA:acetyl-CoA C-acyltransferase, EC 2.3.1.16
   CoA + 3-Oxoadipyl-CoA => Acetyl-CoA + Succinyl-CoA  (cytosol)
   KEGG R00829; MetaNetX MNXR94967

2. acetyl-CoA:propanoyl-CoA 2-C-acetyltransferase, EC 2.3.1.16
   Acetyl-CoA + Propionyl-CoA <=> CoA + 2-Methylacetoacetyl-CoA  (cytosol)
   KEGG R00927; MetaNetX MNXR95195

3. butanoyl-CoA:acetyl-CoA C-butanoyltransferase, EC 2.3.1.16
   Acetyl-CoA + Butyryl-CoA <=> CoA + 3-Oxohexanoyl-CoA  (cytosol)
   KEGG R01177; MetaNetX MNXR95196

4. (S)-Hydroxyhexanoyl-CoA:NAD+ oxidoreductase, EC 1.1.1.35
   NAD + (S)-Hydroxyhexanoyl-CoA <=> H+ + NADH + 3-Oxohexanoyl-CoA  (cytosol)
   Genes: NC_010628_1_4313348_4312551
   KEGG R04748; MetaNetX MNXR100543

5. Octanoyl-CoA:acetyl-CoA C-acyltransferase, EC 2.3.1.16
   Acetyl-CoA + Octanoyl-CoA <=> CoA + 3-Oxodecanoyl-CoA  (cytosol)
   KEGG R03778; MetaNetX MNXR95198

6. (S)-Hydroxydecanoyl-CoA:NAD+ oxidoreductase, EC 1.1.1.35
   NAD + (S)-Hydroxydecanoyl-CoA <=> H+ + NADH + 3-Oxodecanoyl-CoA  (cytosol)
   Genes: NC_010628_1_4313348_4312551
   KEGG R04743; MetaNetX MNXR100545

7. myristoyl-CoA:acetylCoA C-myristoyltransferase, EC 2.3.1.16
   Acetyl-CoA + Myristoyl-CoA <=> CoA + 3-Oxopalmitoyl-CoA  (cytosol)
   KEGG R03991; MetaNetX MNXR95203

8. (S)-3-Hydroxyhexadecanoyl-CoA:NAD+ oxidoreductase, EC 1.1.1.35
   NAD + (S)-3-Hydroxyhexadecanoyl-CoA <=> H+ + NADH + 3-Oxopalmitoyl-CoA  (cytosol)
   Genes: NC_010628_1_4313348_4312551
   KEGG R04737; MetaNetX MNXR100548

9. Decanoyl-CoA:acetyl-CoA C-acyltransferase, EC 2.3.1.16
   Acetyl-CoA + Decanoyl-CoA <=> CoA + 3-Oxododecanoyl-CoA  (cytosol)
   KEGG R04742; MetaNetX MNXR95200

10. (S)-3-Hydroxydodecanoyl-CoA:NAD+ oxidoreductase, EC 1.1.1.35
   NAD + (S)-3-Hydroxydodecanoyl-CoA <=> H+ + NADH + 3-Oxododecanoyl-CoA  (cytosol)
   Genes: NC_010628_1_4313348_4312551
   KEGG R04741; MetaNetX MNXR100546

11. Hexanoyl-CoA:acetyl-CoA C-acyltransferase, EC 2.3.1.16
   Acetyl-CoA + Hexanoyl-CoA <=> CoA + 3-Oxooctanoyl-CoA  (cytosol)
   KEGG R04747; MetaNetX MNXR109092

12. (S)-Hydroxyoctanoyl-CoA:NAD+ oxidoreductase, EC 1.1.1.35
   NAD + (S)-Hydroxyoctanoyl-CoA <=> H+ + NADH + 3-Oxooctanoyl-CoA  (cytosol)
   Genes: NC_010628_1_4313348_4312551
   KEGG R04745; MetaNetX MNXR100544

13. rxn03796, EC 2.3.1.16
   CoA + Benzoyl acetyl-CoA <=> H+ + Acetyl-CoA + Benzoyl-CoA  (cytosol)
   KEGG R05506; MetaNetX MNXR109642

14. Acyl-CoA:acetyl-CoA C-acyltransferase, EC 2.3.1.16
   Acetyl-CoA + Acyl-CoA <=> CoA + 3-Oxoacyl-CoA  (cytosol)
   KEGG R00391; MetaNetX MNXR100928

15. (3S)-3-Hydroxyacyl-CoA:NAD+ oxidoreductase, EC 1.1.1.35
   NAD + (S)-3-Hydroxyacyl-CoA <=> H+ + NADH + 3-Oxoacyl-CoA  (cytosol)
   Genes: NC_010628_1_4313348_4312551
   KEGG R01778; MetaNetX MNXR100551

16. Lauroyl-CoA:acetyl-CoA C-acyltransferase, EC 2.3.1.16
   Acetyl-CoA + Lauroyl-CoA <=> CoA + 3-Oxotetradecanoyl-CoA  (cytosol)
   KEGG R03858; MetaNetX MNXR95201

17. (S)-3-Hydroxytetradecanoyl-CoA:NAD+ oxidoreductase, EC 1.1.1.35
   H+ + NADH + 3-Oxotetradecanoyl-CoA => NAD + (S)-3-Hydroxytetradecanoyl-CoA  (cytosol)
   Genes: NC_010628_1_4313348_4312551
   KEGG R04739; MetaNetX MNXR100547

18. (S)-3-Hydroxytetradecanoyl-CoA hydro-lyase, EC 4.2.1.17
   (S)-3-Hydroxytetradecanoyl-CoA <=> H2O + (2E)-Tetradecenoyl-CoA  (cytosol)
   KEGG R04740; MetaNetX MNXR97891

19. rxn07681, EC 2.3.1.16
   Acetyl-CoA + OPC6-CoA <=> CoA + 3-Oxo-OPC8-CoA  (cytosol)
   KEGG R07891; MetaNetX MNXR111474

20. rxn07680, EC 1.1.1.35
   NAD + 3-Hydroxy-OPC8-CoA <=> H+ + NADH + 3-Oxo-OPC8-CoA  (cytosol)
   Genes: NC_010628_1_4313348_4312551
   KEGG R07890; MetaNetX MNXR111473

21. rxn07685, EC 2.3.1.16
   Acetyl-CoA + OPC4-CoA <=> CoA + 3-Oxo-OPC6-CoA  (cytosol)
   KEGG R07895; MetaNetX MNXR111478

22. rxn07684, EC 1.1.1.35
   NAD + 3-Hydroxy-OPC6-CoA <=> H+ + NADH + 3-Oxo-OPC6-CoA  (cytosol)
   Genes: NC_010628_1_4313348_4312551
   KEGG R07894; MetaNetX MNXR111477

23. rxn07689, EC 2.3.1.16
   Acetyl-CoA + (+)-7-Isojasmonic acid CoA <=> CoA + 3-Oxo-OPC4-CoA  (cytosol)
   KEGG R07899; MetaNetX MNXR111482

24. rxn07688, EC 1.1.1.35
   NAD + 3-Hydroxy-OPC4-CoA <=> H+ + NADH + 3-Oxo-OPC4-CoA  (cytosol)
   Genes: NC_010628_1_4313348_4312551
   KEGG R07898; MetaNetX MNXR111481

25. rxn07727, EC 2.3.1.16
   Acetyl-CoA + (4Z,7Z,10Z,13Z,16Z,19Z)-Docosahexaenoyl-CoA <=> CoA + (6Z,9Z,12Z,15Z,18Z,21Z)-3-Oxotetracosahexa-6,9,12,15,18,21-enoyl-CoA  (cytosol)
   KEGG R07937; MetaNetX MNXR111520

26. rxn07743, EC 2.3.1.16
   Acetyl-CoA + (4Z,7Z,10Z,13Z,16Z)-Docosapentaenoyl-CoA <=> CoA + (6Z,9Z,12Z,15Z,18Z)-3-Oxotetracosapenta-6,9,12,15,18-enoyl-CoA  (cytosol)
   KEGG R07953; MetaNetX MNXR111536

27. 7-methyl-3-oxo-6-octenoyl-CoA:acetyl-CoA C-acyltransferase, EC 2.3.1.16
   CoA + 7-Methyl-3-oxo-6-octenoyl-CoA <=> Acetyl-CoA + 5-Methylhex-4-enoyl-CoA  (cytosol)
   KEGG R08091; MetaNetX MNXR111670

28. 3-methylcrotonyl-CoA:acetyl-CoA C-acyltransferase, EC 2.3.1.16
   CoA + 5-Methyl-3-oxo-4-hexenoyl-CoA <=> H+ + Acetyl-CoA + Dimethylacryloyl-CoA  (cytosol)
   KEGG R08095; MetaNetX MNXR111674

29. 3-Hydroxyisopentyl-CoA hydro-lyase, EC 4.2.1.17
   3-Hydroxyisovaleryl-CoA <=> H2O + H+ + Dimethylacryloyl-CoA  (cytosol)
   KEGG R04137; MetaNetX MNXR97882

30. (S)-3-Hydroxybutanoyl-CoA:NAD+ oxidoreductase, EC 1.1.1.35
   NAD + (S)-3-Hydroxybutyryl-CoA <=> H+ + NADH + Acetoacetyl-CoA  (cytosol)
   Genes: NC_010628_1_4313348_4312551
   KEGG R01975; MetaNetX MNXR100541

31. 3-Hydroxypropionyl-CoA hydro-lyase, EC 4.2.1.116
   3-Hydroxypropanoyl-CoA <=> H2O + Acrylyl-CoA  (cytosol)
   KEGG R03045; MetaNetX MNXR100691

32. (S)-3-Hydroxydodecanoyl-CoA hydro-lyase, EC 4.2.1.17
   (S)-3-Hydroxydodecanoyl-CoA <=> H2O + (2E)-Dodecenoyl-CoA  (cytosol)
   KEGG R04170; MetaNetX MNXR97890

33. (2S,3S)-3-Hydroxy-2-methylbutanoyl-CoA hydro-liase, EC 4.2.1.17
   2-methyl-3-hydroxy-butyryl-CoA <=> H2O + Tiglyl-CoA  (cytosol)
   KEGG R04204; MetaNetX MNXR97894

34. Enoyl-CoA-hydratase-1, EC 4.2.1.17
   H2O + H+ + Tiglyl-CoA <=> 3-Hydroxy-2-methyl-butyryl-CoA  (cytosol)

35. (S)-3-Hydroxyisobutyryl-CoA hydro-lyase, EC 4.2.1.17
   H2O + Methacrylyl-CoA <=> (S)-3-Hydroxyisobutyryl-CoA  (cytosol)
   MetaNetX MNXR97885

36. (S)-3-Hydroxyhexadecanoyl-CoA hydro-lyase, EC 4.2.1.17
   (S)-3-Hydroxyhexadecanoyl-CoA <=> H2O + (2E)-Hexadecenoyl-CoA  (cytosol)
   KEGG R04738; MetaNetX MNXR97892

37. (S)-Hydroxydecanoyl-CoA hydro-lyase, EC 4.2.1.17
   (S)-Hydroxydecanoyl-CoA <=> H2O + (2E)-Decenoyl-CoA  (cytosol)
   KEGG R04744; MetaNetX MNXR97889

38. (S)-Hydroxyoctanoyl-CoA hydro-lyase, EC 4.2.1.17
   (S)-Hydroxyoctanoyl-CoA <=> H2O + (2E)-Octenoyl-CoA  (cytosol)
   KEGG R04746; MetaNetX MNXR97888

39. (S)-Hydroxyhexanoyl-CoA hydro-lyase, EC 4.2.1.17
   (S)-Hydroxyhexanoyl-CoA <=> H2O + (2E)-Hexenoyl-CoA  (cytosol)
   KEGG R04749; MetaNetX MNXR97886

40. 3alpha,7alpha,24-trihydroxy-5beta-cholestanoyl-CoA:NAD+ oxidoreductase, EC 1.1.1.35
   NAD + 3alpha,7alpha,24-Trihydroxy-5beta-cholestanoyl-CoA <=> H+ + NADH + 3alpha,7alpha-Dihydroxy-5beta-24-oxocholestanoyl-CoA  (cytosol)
   Genes: NC_010628_1_4313348_4312551
   KEGG R04810; MetaNetX MNXR109134

41. acetyl-CoA C-acyltransferase, putative / 3-ketoacyl-CoA thiolase, putative, EC 2.3.1.16
   CoA + 3alpha,7alpha-Dihydroxy-5beta-24-oxocholestanoyl-CoA => Propionyl-CoA + Chenodeoxyglycocholoyl-CoA  (cytosol)

42. 3alpha,7alpha,12alpha,24-tetrahydroxy-5beta-cholestanoyl-CoA:NAD+ oxidoreductase, EC 1.1.1.35
   NAD + 3alpha,7alpha,12alpha,24-Tetrahydroxy-5beta-cholestanoyl-CoA <=> H+ + NADH + 3alpha,7alpha,12alpha-Trihydroxy-5beta-24-oxocholestanoyl-CoA  (cytosol)
   Genes: NC_010628_1_4313348_4312551
   KEGG R04812; MetaNetX MNXR109136

43. 3alpha,7alpha,12alpha,24-tetrahydroxy-5beta-cholestanoyl-CoA:NAD+ oxidoreductase, EC 1.1.1.35
   NAD + (24R,25R)-3alpha,7alpha,12alpha,24-Tetrahydroxy-5beta-cholestan-26- oyl-CoA <=> H+ + NADH + 3alpha,7alpha,12alpha-Trihydroxy-5beta-24-oxocholestanoyl-CoA  (cytosol)
   Genes: NC_010628_1_4313348_4312551

44. (3S)-3-Hydroxyacyl-CoA:NAD+ oxidoreductase, EC 1.1.1.35
   NAD + (Hydroxymethylphenyl)succinyl-CoA <=> H+ + NADH + Benzoylsuccinyl-CoA  (cytosol)
   Genes: NC_010628_1_4313348_4312551
   KEGG R05575; MetaNetX MNXR109693

45. cis-2-Methyl-5-isopropylhexa-2,5-dienoyl-CoA hydro-lyase, EC 4.2.1.17
   H2O + cis-2-Methyl-5-isopropylhexa-2,5-dienoyl-CoA <=> 3-Hydroxy-2,6-dimethyl-5-methylene-heptanoyl-CoA  (cytosol)
   KEGG R06411; MetaNetX MNXR110228

46. trans-2-Methyl-5-isopropylhexa-2,5-dienoyl-CoA hydro-lyase, EC 4.2.1.17
   H2O + trans-2-Methyl-5-isopropylhexa-2,5-dienoyl-CoA <=> 3-Hydroxy-2,6-dimethyl-5-methylene-heptanoyl-CoA  (cytosol)
   KEGG R06412; MetaNetX MNXR110229

47. (S)-3-hydroxyacyl-CoA:NAD+ oxidoreductase, EC 1.1.1.35
   H+ + NADH + 3-Oxoadipyl-CoA => NAD + (3S)-3-Hydroxyadipyl-CoA  (cytosol)
   Genes: NC_010628_1_4313348_4312551
   KEGG R06941; MetaNetX MNXR100555

48. (3S)-3-hydroxyacyl-CoA hydro-lyase, EC 4.2.1.17
   H2O + 5-Carboxy-2-pentenoyl-CoA <=> H+ + (3S)-3-Hydroxyadipyl-CoA  (cytosol)
   MetaNetX MNXR110666

49. (3S)-3-Hydroxyacyl-CoA hydro-lyase, EC 4.2.1.17
   (S)-3-Hydroxyacyl-CoA <=> H2O + trans-2-Enoyl-CoA  (cytosol)
   KEGG R02685; MetaNetX MNXR107667

50. (3R)-3-Hydroxyacyl-CoA hydro-lyase, EC 4.2.1.17
   (R)-3-Hydroxyacyl-CoA <=> H2O + cis-2,3-Dehydroacyl-CoA  (cytosol)
   KEGG R03224; MetaNetX MNXR108030

51. rxn07679, EC 4.2.1.17
   3-Hydroxy-OPC8-CoA <=> H2O + trans-2-Enoyl-OPC8-CoA  (cytosol)
   KEGG R07889; MetaNetX MNXR111472

52. rxn07683, EC 4.2.1.17
   3-Hydroxy-OPC6-CoA <=> H2O + trans-2-Enoyl-OPC6-CoA  (cytosol)
   KEGG R07893; MetaNetX MNXR111476

53. rxn07687, EC 4.2.1.17
   3-Hydroxy-OPC4-CoA <=> H2O + trans-2-Enoyl-OPC4-CoA  (cytosol)
   KEGG R07897; MetaNetX MNXR111480

54. 3-hydroxy-5-methylhex-4-enoyl-CoA hydro-lyase, EC 4.2.1.17
   H2O + (2E)-5-Methylhexa-2,4-dienoyl-CoA <=> 3-Hydroxy-5-methylhex-4-enoyl-CoA  (cytosol)
   KEGG R08093; MetaNetX MNXR111672

55. 3-hydroxy-5-methylhex-4-enoyl-CoA:NAD+ oxidoreductase, EC 1.1.1.35
   NAD + 3-Hydroxy-5-methylhex-4-enoyl-CoA <=> H+ + NADH + 5-Methyl-3-oxo-4-hexenoyl-CoA  (cytosol)
   Genes: NC_010628_1_4313348_4312551
   KEGG R08094; MetaNetX MNXR111673

56. 3-hydroxyacyl-CoA dehydratase (3-hydroxyoctadecanoyl-CoA), EC 4.2.1.17
   (S)-3-Hydroxyoctadecanoyl-CoA <=> H2O + (2E)-Octadecenoyl-CoA  (cytosol)

57. 3-hydroxyacyl-CoA dehydrogenase (3-oxooctadecanoyl-CoA), EC 1.1.1.35
   NAD + (S)-3-Hydroxyoctadecanoyl-CoA => H+ + NADH + 3-Oxostearoyl-CoA  (cytosol)
   Genes: NC_010628_1_4313348_4312551

58. 3-ketoacyl-CoA thiolase, EC 2.3.1.16
   CoA + 3-Oxostearoyl-CoA => H+ + Acetyl-CoA + Palmitoyl-CoA  (cytosol)

59. Enoyl-CoA hydratase, EC 4.2.1.17
   H2O + H+ + Methacrylyl-CoA <=> 3-Hydroxyisobutyryl-CoA  (cytosol)

60. 3-Hydroxy-2-methylpropanoate:NAD+ oxidoreductase, EC 1.1.1.35
   NAD + (2R)-3-hydroxy-2-methylpropanoate <=> H+ + NADH + (2S)-2-methyl-3-oxopropanoate  (cytosol)
   Genes: NC_010628_1_4313348_4312551

Subsystem: benzoyl-CoA biosynthesis